One subsystem of Lactobacillus plantarum strain C410L1 (Tjmoutinho/Lactobacillus), a genome-scale metabolic model of Lactiplantibacillus plantarum: 3 reactions and 1 gene.
The model file names no subsystems; reactions are grouped by the subsystem or pathway that their identifiers have in BiGG, VMH, KEGG or MetaCyc, so a group may be only a fragment of its pathway.

1. L-Isoleucine:2-oxoglutarate aminotransferase, EC 2.6.1.42
   2-Oxoglutarate + L-Isoleucine <-> L-Glutamate + 3MOP  (cytosol)
   Genes: 1590_._310_._peg_._452

2. L-Valine:2-oxoglutarate aminotransferase, EC 2.6.1.42, 2.6.1.6
   2-Oxoglutarate + L-Valine <-> L-Glutamate + 3-Methyl-2-oxobutanoate  (cytosol)
   Genes: 1590_._310_._peg_._452

3. L-Leucine:2-oxoglutarate aminotransferase, EC 2.6.1.42, 2.6.1.6, 2.6.1.67
   2-Oxoglutarate + L-Leucine <-> L-Glutamate + 4MOP  (cytosol)
   Genes: 1590_._310_._peg_._452

Subsystem: Valine, leucine and isoleucine degradation